A KEGG organism pathway
Organism: Neisseria canis (Prokaryotes > Bacteria > Betaproteobacteria > Neisseria)
Projected from a reference pathway through KEGG orthologs, so not all of it need apply to this organism.

## Reaction sequence 1
1) Catechol => 2-Hydroxymuconate semialdehyde. Catechol + Oxygen <=> 2-Hydroxymuconate semialdehyde (R00816, EC 1.13.11.2). Catalysed by catechol 2,3-dioxygenase: xylE (NCTC10296_00913).
2) 2-Hydroxymuconate semialdehyde => 2-Hydroxymuconate. 2-Hydroxymuconate semialdehyde + NAD+ + H2O <=> 2-Hydroxymuconate + NADH + H+ (R02762, EC 1.2.1.85). Catalysed by aminomuconate-semialdehyde/2-hydroxymuconate-6-semialdehyde dehydrogenase: aldA_2 (NCTC10296_00912).
3) 2-Hydroxymuconate <=> gamma-Oxalocrotonate (R03966, EC 5.3.2.6). Catalysed by 4-oxalocrotonate tautomerase: dmpI (NCTC10296_00915).
4) gamma-Oxalocrotonate => 2-Hydroxy-2,4-pentadienoate. gamma-Oxalocrotonate <=> 2-Hydroxy-2,4-pentadienoate + CO2 (R02602, EC 4.1.1.77). Catalysed by 2-oxo-3-hexenedioate decarboxylase: xylJ_2 (NCTC10296_00916).
5) 2-Hydroxy-2,4-pentadienoate => 4-Hydroxy-2-oxopentanoate. 2-Hydroxy-2,4-pentadienoate + H2O <=> 4-Hydroxy-2-oxopentanoate (R02601, EC 4.2.1.80). Catalysed by 2-oxopent-4-enoate/cis-2-oxohex-4-enoate hydratase: xylJ_1 (NCTC10296_00911).
6) 4-Hydroxy-2-oxopentanoate => Pyruvate + Acetaldehyde. Acetaldehyde + Pyruvate <=> 4-Hydroxy-2-oxopentanoate (R00750, EC 4.1.3.39). Catalysed by 4-hydroxy-2-oxovalerate/4-hydroxy-2-oxohexanoate aldolase: bphI (NCTC10296_00917).
7) Acetaldehyde => Acetyl-CoA. Acetaldehyde + CoA + NAD+ <=> Acetyl-CoA + NADH + H+ (R00228, EC 1.2.1.10). Catalysed by acetaldehyde/propanal dehydrogenase: bphJ (NCTC10296_00918).
8) New starting compound: 4-Methylcatechol => 2-Hydroxy-5-methyl-cis,cis-muconic semialdehyde. 4-Methylcatechol + Oxygen <=> 2-Hydroxy-5-methyl-cis,cis-muconic semialdehyde (R05295, EC 1.13.11.2). Catalysed by catechol 2,3-dioxygenase: xylE.
9) 2-Hydroxy-5-methyl-cis,cis-muconic semialdehyde => 2-Hydroxy-5-methyl-cis,cis-muconate. 2-Hydroxy-5-methyl-cis,cis-muconic semialdehyde + NAD+ + H2O <=> 2-Hydroxy-5-methyl-cis,cis-muconate + NADH + H+ (R05353, EC 1.2.1.85). Catalysed by aminomuconate-semialdehyde/2-hydroxymuconate-6-semialdehyde dehydrogenase: aldA_2.
10) 2-Hydroxy-5-methyl-cis,cis-muconate <=> 2-Oxo-5-methyl-cis-muconate (R05389, EC 5.3.2.6). Catalysed by 4-oxalocrotonate tautomerase: dmpI.
11) 2-Oxo-5-methyl-cis-muconate => 2-Hydroxy-cis-hex-2,4-dienoate. 2-Oxo-5-methyl-cis-muconate <=> 2-Hydroxy-cis-hex-2,4-dienoate + CO2 (R05374, EC 4.1.1.77). Catalysed by 2-oxo-3-hexenedioate decarboxylase: xylJ_2.
12) 2-Hydroxy-cis-hex-2,4-dienoate => 4-Hydroxy-2-oxohexanoic acid. 2-Hydroxy-cis-hex-2,4-dienoate + H2O <=> 4-Hydroxy-2-oxohexanoic acid (R05864, EC 4.2.1.132). Catalysed by 2-oxopent-4-enoate/cis-2-oxohex-4-enoate hydratase: xylJ_1.
13) 4-Hydroxy-2-oxohexanoic acid => Pyruvate + Propanal. Propanal + Pyruvate <=> 4-Hydroxy-2-oxohexanoic acid (R05298, EC 4.1.3.43). Catalysed by 4-hydroxy-2-oxovalerate/4-hydroxy-2-oxohexanoate aldolase: bphI.
14) Propanal => Propanoyl-CoA. Propanal + NAD+ + CoA <=> Propanoyl-CoA + NADH + H+ (R09097, EC 1.2.1.87). Catalysed by acetaldehyde/propanal dehydrogenase: bphJ.

## Reaction sequence 2
1) Benzene => Phenol. Benzene + Oxygen + NADH + H+ <=> Phenol + NAD+ + H2O (R10042, EC 1.14.13.244). Catalysed by phenol/toluene 2-monooxygenase (NADH) P3/A3: tmoA (NCTC10296_00921); phenol/toluene 2-monooxygenase (NADH) P1/A1: mphL (NCTC10296_00923); phenol/toluene 2-monooxygenase (NADH) P2/A2: dmpM (NCTC10296_00922); phenol/toluene 2-monooxygenase (NADH) P4/A4: NCTC10296_00920; phenol/toluene 2-monooxygenase (NADH) P5/A5: mphP (NCTC10296_00919); phenol/toluene 2-monooxygenase (NADH) P0/A0: NCTC10296_00924.
2) Phenol => Catechol. Phenol + Oxygen + NADH + H+ <=> Catechol + NAD+ + H2O (R10043, EC 1.14.13.244). Catalysed by phenol/toluene 2-monooxygenase (NADH) P3/A3: tmoA; phenol/toluene 2-monooxygenase (NADH) P1/A1: mphL; phenol/toluene 2-monooxygenase (NADH) P2/A2: dmpM; phenol/toluene 2-monooxygenase (NADH) P4/A4: NCTC10296_00920; phenol/toluene 2-monooxygenase (NADH) P5/A5: mphP; phenol/toluene 2-monooxygenase (NADH) P0/A0: NCTC10296_00924.

## Further reactions
* 2,3-Dihydroxytoluene => 2-Hydroxy-6-keto-2,4-heptadienoate. 2,3-Dihydroxytoluene + Oxygen <=> 2-Hydroxy-6-keto-2,4-heptadienoate (R04089, EC 1.13.11.2). Catalysed by catechol 2,3-dioxygenase: xylE.
* Toluene => o-Cresol. Toluene + Oxygen + NADH + H+ <=> o-Cresol + NAD+ + H2O (R03560, EC 1.14.13.243). Catalysed by phenol/toluene 2-monooxygenase (NADH) P3/A3: tmoA; phenol/toluene 2-monooxygenase (NADH) P1/A1: mphL; phenol/toluene 2-monooxygenase (NADH) P2/A2: dmpM; phenol/toluene 2-monooxygenase (NADH) P4/A4: NCTC10296_00920; phenol/toluene 2-monooxygenase (NADH) P5/A5: mphP; phenol/toluene 2-monooxygenase (NADH) P0/A0: NCTC10296_00924.
* o-Cresol => 2,3-Dihydroxytoluene. o-Cresol + Oxygen + NADH + H+ <=> 2,3-Dihydroxytoluene + NAD+ + H2O (R03608, EC 1.14.13.243). Catalysed by phenol/toluene 2-monooxygenase (NADH) P3/A3: tmoA; phenol/toluene 2-monooxygenase (NADH) P1/A1: mphL; phenol/toluene 2-monooxygenase (NADH) P2/A2: dmpM; phenol/toluene 2-monooxygenase (NADH) P4/A4: NCTC10296_00920; phenol/toluene 2-monooxygenase (NADH) P5/A5: mphP; phenol/toluene 2-monooxygenase (NADH) P0/A0: NCTC10296_00924.
* Phenol => 4-Hydroxybenzoate. 4-Hydroxybenzoate <=> Phenol + CO2 (R01238, EC 4.1.1.61). Catalysed by flavin prenyltransferase: NCTC10296_01469.
* 4-Hydroxyphenylacetate => 3,4-Dihydroxyphenylacetate. 4-Hydroxyphenylacetate + Oxygen + NADH + H+ <=> 3,4-Dihydroxyphenylacetate + NAD+ + H2O (R02698, EC 1.14.14.9). Catalysed by flavin reductase (NADH): hpaC (NCTC10296_01006).
* 3-Vinylcatechol => 2-Hydroxy-6-oxoocta-2,4,7-trienoate. 3-Vinylcatechol + Oxygen <=> 2-Hydroxy-6-oxoocta-2,4,7-trienoate (R05404, EC 1.13.11.2). Catalysed by catechol 2,3-dioxygenase: xylE.
* 2-Chloromaleylacetate => 2-Maleylacetate. 2-Chloromaleylacetate + NADH <=> 2-Maleylacetate + NAD+ + Cl- (R05355, EC 1.3.1.32). Catalysed by maleylacetate reductase: tfdF (NCTC10296_00767).
* 1-Hydroxymethylnaphthalene => 1-Naphthaldehyde. 1-Hydroxymethylnaphthalene + NAD+ <=> 1-Naphthaldehyde + NADH + H+ (R06917, EC 1.1.1.1). Catalysed by alcohol dehydrogenase: adhB_2 (NCTC10296_01131).
* (2-Naphthyl)methanol => 2-Naphthaldehyde. (2-Naphthyl)methanol + NAD+ <=> 2-Naphthaldehyde + NADH + H+ (R06927, EC 1.1.1.1). Catalysed by alcohol dehydrogenase: adhB_2.
* 2-Bromomaleylacetate => 2-Maleylacetate. 2-Bromomaleylacetate + NADH + H+ <=> 2-Maleylacetate + NAD+ + Bromide (R07781, EC 1.3.1.32). Catalysed by maleylacetate reductase: tfdF.

This pathway is Degradation of aromatic compounds - Neisseria canis.
KEGG pathway nci01220
Class: Pathway map

Microorganisms are known to be capable of degrading diverse chemical substances including man-made chemicals in the environment that are mostly aromatic compounds. This diagram illustrates combination patterns of reaction modules for biodegradation of aromatic compounds, consisting of three main types of ring dihydroxylation modules, followed by meta- or ortho-cleavage modules, together with an optional preprocessing module for converting methyl group to carboxyl group on the aromatic ring.

## Modules complete in this genome
* Benzene degradation, benzene => catechol (M00548)
* Catechol meta-cleavage, catechol => acetyl-CoA / 4-methylcatechol => propanoyl-CoA (M00569)
